Nucleotide salvage pathway in Klebsiella pneumoniae subsp pneumoniae ST258 490
Subsystem of AGORA2 Klebsiella pneumoniae subsp pneumoniae ST258 490, a genome-scale metabolic model of Klebsiella pneumoniae subsp pneumoniae ST258 490, version 2.01. It holds 4 reactions and 6 genes.
Reactions are grouped by the subsystem they have in other AGORA2 strains.

reaction | equation | compartment | EC | gene rule | PMID
ADPT: Adenine Phosphoribosyltransferase | Adenine + 5-Phospho-alpha-D-ribose 1-diphosphate => AMP + Diphosphate | cytoplasm | 2.4.2.7, 2.4.2.8 | B333_RS0117595 or WP_002892145.1 | -
GUAPRT: Guanine Phosphoribosyltransferase | Guanine + 5-Phospho-alpha-D-ribose 1-diphosphate => GMP + Diphosphate | cytoplasm | 2.4.2.22, 2.4.2.7, 2.4.2.8 | B333_RS0122350 or B333_RS0119390 | -
HXPRT: Hypoxanthine Phosphoribosyltransferase (Hypoxanthine) | Hypoxanthine + 5-Phospho-alpha-D-ribose 1-diphosphate => IMP + Diphosphate | cytoplasm | 2.4.2.8 | B333_RS0122350 | -
UPPRT: uracil phosphoribosyltransferase | 5-Phospho-alpha-D-ribose 1-diphosphate + uracil => Diphosphate + UMP | cytoplasm | 2.4.2.9 | unknown gene and (B333_RS0100760 or WP_002913827.1) | -

Genes: B333_RS0117595, WP_002892145.1, B333_RS0122350, B333_RS0119390, B333_RS0100760, WP_002913827.1